AGORA2 Staphylococcus aureus M1170: Nucleotide salvage pathway
Organism: Staphylococcus aureus M1170
4 reactions and 4 genes.

- Adenine + 5-Phospho-alpha-D-ribose 1-diphosphate -> AMP + Diphosphate in the cytosol. Adenine Phosphoribosyltransferase (EC 2.4.2.7, 2.4.2.8), encoded by U5Y_RS16250.
- Guanine + 5-Phospho-alpha-D-ribose 1-diphosphate -> GMP + Diphosphate in the cytosol. Guanine Phosphoribosyltransferase (EC 2.4.2.22, 2.4.2.7, 2.4.2.8), encoded by U5Y_RS10470.
- Hypoxanthine + 5-Phospho-alpha-D-ribose 1-diphosphate -> IMP + Diphosphate in the cytosol. Hypoxanthine Phosphoribosyltransferase (Hypoxanthine) (EC 2.4.2.8), encoded by U5Y_RS10470.
- 5-Phospho-alpha-D-ribose 1-diphosphate + uracil -> Diphosphate + UMP in the cytosol. uracil phosphoribosyltransferase (EC 2.4.2.9), encoded by (U5Y_RS13460 or U5Y_RS05175) and U5Y_RS13460.

Genes: U5Y_RS16250, U5Y_RS10470, U5Y_RS13460, U5Y_RS05175